Pyrimidine metabolism in Lacticaseibacillus paracasei subsp. paracasei ATCC 25302 = DSM 5622 = JCM 8130
Subsystem of Lactobacillus paracasei subsp. paracasei DSM 5622 (Tjmoutinho/Lactobacillus), a genome-scale metabolic model of Lacticaseibacillus paracasei subsp. paracasei ATCC 25302 = DSM 5622 = JCM 8130. It holds 45 reactions and 37 genes.
The model file names no subsystems; reactions are grouped by the subsystem or pathway that their identifiers have in BiGG, VMH, KEGG or MetaCyc, so a group may be only a fragment of its pathway.

1. ATP:CMP phosphotransferase (rxn00364_c), EC 2.7.4.14, 2.7.4.25
   ATP + CMP + H+ <=> ADP + CDP  (cytosol)
   Genes: 1423829_._3_._peg_._1930

2. 2'-Deoxycytidine diphosphate:oxidized-thioredoxin 2'-oxidoreductase (rxn06076_c), EC 1.17.4.1
   CDP + trdrd => H2O + dCDP + trdox  (cytosol)
   Genes: 1423829_._3_._peg_._2619 and 1423829_._3_._peg_._982 and 1423829_._3_._peg_._983

3. ATP:dCDP phosphotransferase (rxn01673_c), EC 2.7.4.6
   ATP + dCDP <=> ADP + dCTP  (cytosol)
   Genes: 1423829_._3_._peg_._2610

4. dCTP aminohydrolase (dUMP-forming) (rxn05059_c), EC 3.5.4.30
   2 H2O + dCTP <=> PPi + NH3 + H+ + dUMP  (cytosol)
   Genes: 1423829_._3_._peg_._1857

5. ATP:deoxyuridine 5'-phosphotransferase (rxn01518_c), EC 2.7.1.21
   ATP + Deoxyuridine <=> ADP + H+ + dUMP  (cytosol)
   Genes: 1423829_._3_._peg_._353

6. ATP:dUMP phosphotransferase (rxn01517_c), EC 2.7.4.4, 2.7.4.9
   ATP + H+ + dUMP <=> ADP + dUDP  (cytosol)
   Genes: 1423829_._3_._peg_._199

7. ATP:dUDP phosphotransferase (rxn01678_c), EC 2.7.4.6
   ATP + dUDP <=> ADP + dUTP  (cytosol)
   Genes: 1423829_._3_._peg_._2610

8. dUTP nucleotidohydrolase (rxn01519_c), EC 3.6.1.19, 3.6.1.23
   H2O + dUTP => PPi + 2 H+ + dUMP  (cytosol)
   Genes: 1423829_._3_._peg_._2202 or 1423829_._3_._peg_._1529

9. 5,10-Methylenetetrahydrofolate:dUMP C-methyltransferase (rxn01520_c), EC 2.1.1.45
   5-10-Methylenetetrahydrofolate + dUMP => dTMP + Dihydrofolate  (cytosol)
   Genes: 1423829_._3_._peg_._1939

10. ATP:thymidine 5'-phosphotransferase (rxn01143_c), EC 2.7.1.21
   ATP + Thymidine <=> ADP + H+ + dTMP  (cytosol)
   Genes: 1423829_._3_._peg_._353

11. ATP:dTMP phosphotransferase (rxn01513_c), EC 2.7.4.12, 2.7.4.13, 2.7.4.9
   ATP + H+ + dTMP <=> ADP + dTDP  (cytosol)
   Genes: 1423829_._3_._peg_._1798

12. ATP:dTDP phosphotransferase (rxn01512_c), EC 2.7.4.6
   ATP + dTDP <=> ADP + TTP  (cytosol)
   Genes: 1423829_._3_._peg_._2610

13. ATP:dCMP phosphotransferase (rxn01219_c), EC 2.7.4.14, 2.7.4.25
   ATP + H+ + dCMP <=> ADP + dCDP  (cytosol)
   Genes: 1423829_._3_._peg_._1930

14. NADPH:oxidized-thioredoxin oxidoreductase (rxn05289_c), EC 1.6.4.5, 1.8.1.9
   NADPH + H+ + trdox <=> NADP + trdrd  (cytosol)
   Genes: 1423829_._3_._peg_._1571 or 1423829_._3_._peg_._2687

15. 2'-Deoxyuridine 5'-triphosphate:oxydized-thioredoxin 2'-oxidoreductase (rxn05235_c), EC 1.17.4.2
   CTP + trdrd => H2O + dCTP + trdox  (cytosol)
   Genes: 1423829_._3_._peg_._1260

16. 2'-Deoxyuridine 5'-triphosphate:oxydized-thioredoxin 2'-oxidoreductase (rxn05236_c), EC 1.17.4.2
   UTP + trdrd => H2O + dUTP + trdox  (cytosol)
   Genes: 1423829_._3_._peg_._1260

17. 2'-Deoxyuridine 5'-diphosphate:oxidized-thioredoxin 2'-oxidoreductase (rxn06075_c), EC 1.17.4.1
   UDP + trdrd => H2O + dUDP + trdox  (cytosol)
   Genes: 1423829_._3_._peg_._2619 and 1423829_._3_._peg_._982 and 1423829_._3_._peg_._983

18. ATP:CDP phosphotransferase (rxn00409_c), EC 2.7.4.6
   ATP + CDP <=> ADP + CTP  (cytosol)
   Genes: 1423829_._3_._peg_._2610

19. UTP:ammonia ligase(ADP-forming) (rxn00410_c), EC 6.3.4.2
   ATP + NH3 + UTP <=> ADP + Phosphate + CTP + 2 H+  (cytosol)
   Genes: 1423829_._3_._peg_._1023 or 1423829_._3_._peg_._2966

20. dCMP aminohydrolase (rxn01217_c), EC 3.5.4.12
   H2O + H+ + dCMP => NH3 + dUMP  (cytosol)
   Genes: 1423829_._3_._peg_._969

21. (S)-Dihydroorotate amidohydrolase (rxn01465_c), EC 3.5.2.3
   H2O + S-Dihydroorotate <=> H+ + N-Carbamoyl-L-aspartate  (cytosol)
   Genes: 1423829_._3_._peg_._1136

22. ITP:cytidine 5'-phosphotransferase (rxn00707_c), EC 2.7.1.48
   ITP + Cytidine <=> CMP + H+ + IDP  (cytosol)
   Genes: 1423829_._3_._peg_._1930

23. ITP:uridine 5'-phosphotransferase (rxn00715_c), EC 2.7.1.48
   ITP + Uridine <=> H+ + IDP + UMP  (cytosol)
   Genes: 1423829_._3_._peg_._160

24. GTP:uridine 5'-phosphotransferase (rxn00713_c), EC 2.7.1.48
   GTP + Uridine <=> GDP + H+ + UMP  (cytosol)
   Genes: 1423829_._3_._peg_._160

25. ATP:UMP phosphotransferase (rxn00119_c), EC 2.7.4.14, 2.7.4.22, 2.7.4.4
   ATP + H+ + UMP <=> ADP + UDP  (cytosol)
   Genes: 1423829_._3_._peg_._2800 or 1423829_._3_._peg_._199

26. ATP:uridine 5'-phosphotransferase (rxn00709_c), EC 2.7.1.48
   ATP + Uridine <=> ADP + H+ + UMP  (cytosol)
   Genes: 1423829_._3_._peg_._160

27. GTP:cytidine 5'-phosphotransferase (rxn00369_c), EC 2.7.1.-, 2.7.1.48
   GTP + Cytidine <=> GDP + CMP + H+  (cytosol)
   Genes: 1423829_._3_._peg_._160

28. 2',3'-Cyclic CMP 3'-nucleotidohydrolase (rxn02762_c), EC 3.1.4.16
   H2O + 2',3'-Cyclic CMP => H+ + 3'-CMP  (cytosol)
   Genes: 1423829_._3_._peg_._1912

29. 2',3'-Cyclic UMP 3'-nucleotidohydrolase (rxn02522_c), EC 3.1.4.16
   H2O + 2',3'-Cyclic UMP => H+ + 3'-UMP  (cytosol)
   Genes: 1423829_._3_._peg_._1912

30. hydrogen-carbonate:L-glutamine amido-ligase (ADP-forming, carbamate-phosphorylating) (rxn00414_c), EC 6.3.5.5
   H2O + 2 ATP + L-Glutamine + H2CO3 => 2 ADP + Phosphate + L-Glutamate + 2 H+ + Carbamoylphosphate  (cytosol)
   Genes: 1423829_._3_._peg_._1137 and 1423829_._3_._peg_._1138

31. Carbamoyl-phosphate:L-aspartate carbamoyltransferase (rxn01018_c), EC 2.1.3.2
   L-Aspartate + Carbamoylphosphate => Phosphate + H+ + N-Carbamoyl-L-aspartate  (cytosol)
   Genes: 1423829_._3_._peg_._1135

32. ATP:cytidine 5'-phosphotransferase (rxn00365_c), EC 2.7.1.-, 2.7.1.213, 2.7.1.48
   ATP + Cytidine <=> ADP + CMP + H+  (cytosol)
   Genes: 1423829_._3_._peg_._160

33. Deoxycytidine aminohydrolase (rxn01800_c), EC 3.5.4.14, 3.5.4.5
   H2O + H+ + Deoxycytidine => NH3 + Deoxyuridine  (cytosol)
   Genes: 1423829_._3_._peg_._1857 or 1423829_._3_._peg_._189

34. deoxyuridine:orthophosphate 2-deoxy-D-ribosyltransferase (rxn01799_c), EC 2.4.2.1, 2.4.2.23, 2.4.2.3
   Phosphate + Deoxyuridine <=> Uracil + deoxyribose-1-phosphate  (cytosol)
   Genes: 1423829_._3_._peg_._808 or 1423829_._3_._peg_._1294

35. uracil hydro-lyase (adding D-ribose 5-phosphate;pseudouridine-5'-phosphate-forming) (rxn00776_c), EC 3.2.-.-, 4.2.1.70
   Uracil + ribose-5-phosphate => H2O + Pseudouridine 5'-phosphate  (cytosol)
   Genes: 1423829_._3_._peg_._1132 and 1423829_._3_._peg_._1509 and 1423829_._3_._peg_._1924

36. UMP:diphosphate phospho-alpha-D-ribosyltransferase (rxn00711_c), EC 2.4.2.9
   Uracil + PRPP => PPi + H+ + UMP  (cytosol)
   Genes: 1423829_._3_._peg_._1133 and 1423829_._3_._peg_._358

37. Uridine:phosphate alpha-D-ribosyltransferase (rxn01366_c), EC 2.4.2.2, 2.4.2.3
   Phosphate + Uridine <=> Uracil + Ribose 1-phosphate  (cytosol)
   Genes: 1423829_._3_._peg_._1294

38. Cytidine:orthophosphate alpha-D-ribosyltransferase (rxn01648_c), EC 2.4.2.2
   Phosphate + Cytidine <=> Cytosine + Ribose 1-phosphate  (cytosol)
   Genes: 1423829_._3_._peg_._1294

39. (S)-dihydroorotate:fumarate oxidoreductase (rxn01360_c), EC 1.3.3.1, 1.3.98.1
   O2 + S-Dihydroorotate => H2O2 + Orotate  (cytosol)
   Genes: 1423829_._3_._peg_._95

40. Orotidine-5'-phosphate:diphosphate phospho-alpha-D-ribosyl-transferase (rxn01362_c), EC 2.4.2.10
   PRPP + Orotate => PPi + H+ + Orotidylic acid  (cytosol)
   Genes: 1423829_._3_._peg_._1141 or 1423829_._3_._peg_._77

41. orotidine-5'-phosphate carboxy-lyase (UMP-forming) (rxn00710_c), EC 4.1.1.23
   H+ + Orotidylic acid => CO2 + UMP  (cytosol)
   Genes: 1423829_._3_._peg_._1140

42. Cytidine aminohydrolase (rxn01368_c), EC 3.5.4.5
   H2O + H+ + Cytidine => NH3 + Uridine  (cytosol)
   Genes: 1423829_._3_._peg_._1857 or 1423829_._3_._peg_._189

43. ATP:UDP phosphotransferase (rxn00117_c), EC 2.7.4.6
   ATP + UDP <=> ADP + UTP  (cytosol)
   Genes: 1423829_._3_._peg_._2610

44. UTP:L-glutamine amido-ligase (ADP-forming) (rxn00412_c), EC 6.3.4.2
   H2O + ATP + L-Glutamine + UTP => ADP + Phosphate + L-Glutamate + CTP + 2 H+  (cytosol)
   Genes: 1423829_._3_._peg_._1023 or 1423829_._3_._peg_._2966

45. UTP:cytidine 5'-phosphotransferase (rxn00368_c), EC 2.7.1.48
   UTP + Cytidine <=> UDP + CMP + H+  (cytosol)
   Genes: 1423829_._3_._peg_._160

Genes: 1423829_._3_._peg_._1930, 1423829_._3_._peg_._2610, 1423829_._3_._peg_._1260, 1423829_._3_._peg_._1140, 1423829_._3_._peg_._969, 1423829_._3_._peg_._1141, 1423829_._3_._peg_._77, 1423829_._3_._peg_._1136, 1423829_._3_._peg_._160, 1423829_._3_._peg_._1912, 1423829_._3_._peg_._353, 1423829_._3_._peg_._1132, 1423829_._3_._peg_._1509, 1423829_._3_._peg_._1924, 1423829_._3_._peg_._1133, 1423829_._3_._peg_._358, 1423829_._3_._peg_._1023, 1423829_._3_._peg_._2966, 1423829_._3_._peg_._1135, 1423829_._3_._peg_._1137, 1423829_._3_._peg_._1138, 1423829_._3_._peg_._1857, 1423829_._3_._peg_._1294, 1423829_._3_._peg_._199, 1423829_._3_._peg_._189, 1423829_._3_._peg_._95, 1423829_._3_._peg_._2619, 1423829_._3_._peg_._982, 1423829_._3_._peg_._983, 1423829_._3_._peg_._2800, 1423829_._3_._peg_._808, 1423829_._3_._peg_._2202, 1423829_._3_._peg_._1529, 1423829_._3_._peg_._1798, 1423829_._3_._peg_._1571, 1423829_._3_._peg_._2687, 1423829_._3_._peg_._1939